Pathway: Novobiocin biosynthesis - Nitratidesulfovibrio vulgaris DP4
KEGG pathway dvl00401
Organism: Nitratidesulfovibrio vulgaris DP4 (Prokaryotes > Bacteria > Thermodesulfobacteriota > Nitratidesulfovibrio)
Genes are placed on KEGG's reference pathway by orthology. The organism may not use every step.
Class: Metabolism > Biosynthesis of other secondary metabolites

Reactions:
* L-Tyrosine <=> 3-(4-Hydroxyphenyl)pyruvate. L-Tyrosine + 2-Oxoglutarate <=> 3-(4-Hydroxyphenyl)pyruvate + L-Glutamate (R00734, EC 2.6.1.1, 2.6.1.9). Catalysed by aspartate aminotransferase: Dvul_0165; histidinol-phosphate aminotransferase: Dvul_1964; aspartate aminotransferase: Dvul_2140.
* Prephenate => 3-(4-Hydroxyphenyl)pyruvate. Prephenate + NAD+ <=> 3-(4-Hydroxyphenyl)pyruvate + CO2 + NADH + H+ (R01728, EC 1.3.1.12). Catalysed by prephenate dehydrogenase: Dvul_2473.
